Skeletal Muscle ['T1(81405)'] (ACabbia/tissueModels-distance): Inositol phosphate metabolism
Organism: an organism or community that the file does not name
32 reactions and 55 genes.
The model file names no subsystems; reactions are grouped by the subsystem or pathway that their identifiers have in BiGG, VMH, KEGG or MetaCyc, so a group may be only a fragment of its pathway.

1. diphosphoinositol-1,3,4,6-tetrakisphosphate diphosphohydrolase, nucleus (PMI1346PHn)
   H2O + myo-inositol hexakisphosphate(12-) => myo-inositol 1,3,4,5,6-pentakisphosphate(10-) + phosphate  (nucleus)
   Genes: HGNC:17269 or HGNC:17313 or HGNC:18360

2. inositol-1,3,4,5,6-pentakisphosphate 2-kinase (MI13456PK)
   ATP(4-) + myo-inositol 1,3,4,5,6-pentakisphosphate(10-) => ADP(3-) + H+ + myo-inositol hexakisphosphate(12-)  (cytoplasm)

3. diphosphoinositol-1,3,4,6-tetrakisphosphate diphosphohydrolase (PMI1346PH)
   H2O + myo-inositol hexakisphosphate(12-) => myo-inositol 1,3,4,5,6-pentakisphosphate(10-) + phosphate  (cytoplasm)
   Genes: HGNC:17269 or HGNC:18360

4. inositol-1,3,4,5-trisphosphate 5-phosphatase (MI1345PP)
   H2O + 1D-myo-inositol 1,3,4,5-tetrakisphosphate(8-) => 1D-myo-inositol 1,3,4-trisphosphate(6-) + phosphate  (cytoplasm)
   Genes: HGNC:11503 or HGNC:21474 or HGNC:6076 or HGNC:6077 or HGNC:6079 or HGNC:6080 or HGNC:8956

5. inositol-1,3,4-trisphosphate 1-phosphatase (MI134PP), EC 3.1.3.57
   H2O + 1D-myo-inositol 1,3,4-trisphosphate(6-) => 1D-myo-inositol 3,4-bisphosphate + phosphate  (cytoplasm)
   Genes: HGNC:6071

6. inositol-3,4-bisphosphate 4-phosphatase (MI34PP), EC 3.1.3.66
   H2O + 1D-myo-inositol 3,4-bisphosphate => 1D-myo-inositol 3-phosphate(2-) + phosphate  (cytoplasm)
   Genes: HGNC:6074 or HGNC:6075

7. myo-inositol 3-phosphatase (MI3PP), EC 3.1.3.25
   H2O + 1D-myo-inositol 3-phosphate(2-) => myo-inositol + phosphate  (cytoplasm)
   Genes: HGNC:6050 or HGNC:6051

8. inositol-1,4,5-trisphosphate 3-kinase (MI145PK)
   ATP(4-) + 1D-myo-inositol 1,4,5-trisphosphate(6-) => ADP(3-) + H+ + 1D-myo-inositol 1,3,4,5-tetrakisphosphate(8-)  (cytoplasm)
   Genes: HGNC:14897 or HGNC:6178 or HGNC:6179

9. inositol-1,4,5-trisphosphate 5-phosphatase (MI145PP)
   H2O + 1D-myo-inositol 1,4,5-trisphosphate(6-) => 1D-myo-inositol 1,4-bisphosphate(4-) + phosphate  (cytoplasm)
   Genes: HGNC:11503 or HGNC:21474 or HGNC:6076 or HGNC:6077 or HGNC:6079 or HGNC:6080 or HGNC:8956

10. inositol-1,4-bisphosphate 1-phosphatase (MI14PP), EC 3.1.3.57
   H2O + 1D-myo-inositol 1,4-bisphosphate(4-) => 1D-myo-inositol 4-phosphate(2-) + phosphate  (cytoplasm)
   Genes: HGNC:6071

11. myo-inositol 4-phosphatase (MI4PP), EC 3.1.3.25
   H2O + 1D-myo-inositol 4-phosphate(2-) => myo-inositol + phosphate  (cytoplasm)
   Genes: HGNC:6050 or HGNC:6051

12. phosphatidylinositol-3,4,5-trisphosphate 3-phosphatase (PI345P3P)
   H2O + 5 H+ + 1-phosphatidyl-1D-myo-inositol 3,4,5-trisphosphate(7-) => 1-phosphatidyl-1D-myo-inositol 4,5-bisphosphate + phosphate  (cytoplasm)
   Genes: HGNC:9588

13. phosphatidylinositol 4,5-bisphosphate 3-kinase (PI45P3K)
   ATP(4-) + 1-phosphatidyl-1D-myo-inositol 4,5-bisphosphate => ADP(3-) + 6 H+ + 1-phosphatidyl-1D-myo-inositol 3,4,5-trisphosphate(7-)  (cytoplasm)
   Genes: (HGNC:16977 and HGNC:8978) or (HGNC:30035 and HGNC:8978) or (HGNC:8975 and HGNC:8979) or (HGNC:8975 and HGNC:8980) or (HGNC:8975 and HGNC:8981) or (HGNC:8976 and HGNC:8979) or (HGNC:8976 and HGNC:8980) or (HGNC:8976 and HGNC:8981) or (HGNC:8977 and HGNC:8979) or (HGNC:8977 and HGNC:8980) or (HGNC:8977 and HGNC:8981)

14. phosphatidylinositol-3,4,5-trisphosphate 5-phosphatase (PI345P5P)
   H2O + 1-phosphatidyl-1D-myo-inositol 3,4,5-trisphosphate(7-) => 1-phosphatidyl-1D-myo-inositol 3,4-bisphosphate(5-) + phosphate  (cytoplasm)
   Genes: HGNC:11503 or HGNC:11504 or HGNC:21474 or HGNC:6076 or HGNC:6077 or HGNC:6079 or HGNC:6080 or HGNC:8956

15. phosphatidylinositol 3,4-bisphosphate 5-kinase (PI34P5K)
   ATP(4-) + 1-phosphatidyl-1D-myo-inositol 3,4-bisphosphate(5-) => ADP(3-) + H+ + 1-phosphatidyl-1D-myo-inositol 3,4,5-trisphosphate(7-)  (cytoplasm)
   Genes: HGNC:8994 or HGNC:8995 or HGNC:8996

16. phosphatidylinositol-4,5-bisphosphate 4-phosphatase (PI45P4P)
   H2O + 1-phosphatidyl-1D-myo-inositol 4,5-bisphosphate => 5 H+ + 1-phosphatidyl-1D-myo-inositol 5-phosphate(3-) + phosphate  (cytoplasm)

17. phosphatidylinositol-5-phosphate 3-kinase (PI5P3K)
   ATP(4-) + 1-phosphatidyl-1D-myo-inositol 5-phosphate(3-) => ADP(3-) + H+ + 1-phosphatidyl-1D-myo-inositol 3,5-bisphosphate(5-)  (cytoplasm)
   Genes: (HGNC:8979 and HGNC:8976) or (HGNC:30035 and HGNC:8978) or (HGNC:8979 and HGNC:8975) or (HGNC:8977 and HGNC:8979) or HGNC:8972 or HGNC:8971 or (HGNC:8977 and HGNC:8980) or (HGNC:8979 and HGNC:8977) or (HGNC:8980 and HGNC:8976) or (HGNC:8975 and HGNC:8979) or HGNC:8973 or (HGNC:8975 and HGNC:8981) or (HGNC:8976 and HGNC:8979) or (HGNC:16977 and HGNC:8978) or (HGNC:8976 and HGNC:8981) or (HGNC:8977 and HGNC:8979) or (HGNC:8980 and HGNC:8975) or HGNC:8974 or (HGNC:8977 and HGNC:8981) or (HGNC:8976 and HGNC:8979) or (HGNC:8975 and HGNC:8979)

18. phosphatidylinositol-5-phosphate 4-kinase (PI5P4K)
   ATP(4-) + 4 H+ + 1-phosphatidyl-1D-myo-inositol 5-phosphate(3-) => ADP(3-) + 1-phosphatidyl-1D-myo-inositol 4,5-bisphosphate  (cytoplasm)
   Genes: HGNC:30031 or HGNC:8983 or HGNC:8984

19. phosphatidylinositol-4,5-bisphosphate 5-phosphatase (PI45P5P)
   H2O + 1-phosphatidyl-1D-myo-inositol 4,5-bisphosphate => 5 H+ + 1-phosphatidyl-1D-myo-inositol 4-phosphate(3-) + phosphate  (cytoplasm)
   Genes: HGNC:11503 or HGNC:11504 or HGNC:21474 or HGNC:6077 or HGNC:8108

20. phosphatidylinositol 4-phosphate 3-kinase (PI4P3K)
   ATP(4-) + 1-phosphatidyl-1D-myo-inositol 4-phosphate(3-) => ADP(3-) + H+ + 1-phosphatidyl-1D-myo-inositol 3,4-bisphosphate(5-)  (cytoplasm)
   Genes: (HGNC:16977 and HGNC:8978) or (HGNC:30035 and HGNC:8978) or HGNC:8971 or HGNC:8972 or HGNC:8973 or (HGNC:8975 and HGNC:8979) or (HGNC:8975 and HGNC:8980) or (HGNC:8975 and HGNC:8981) or (HGNC:8976 and HGNC:8979) or (HGNC:8976 and HGNC:8980) or (HGNC:8976 and HGNC:8981) or (HGNC:8977 and HGNC:8979) or (HGNC:8977 and HGNC:8980) or (HGNC:8977 and HGNC:8981)

21. phosphatidylinositol 4-phosphate phospholipase C (PI4PLC)
   H2O + 1-phosphatidyl-1D-myo-inositol 4-phosphate(3-) => diglyceride + H+ + 1D-myo-inositol 1,4-bisphosphate(4-)  (cytoplasm)
   Genes: HGNC:15917 or HGNC:17175 or HGNC:19218 or HGNC:26462 or HGNC:29037 or HGNC:29185 or HGNC:9055 or HGNC:9056 or HGNC:9059 or HGNC:9060 or HGNC:9061 or HGNC:9062 or HGNC:9063 or HGNC:9065 or HGNC:9066

22. phosphatidylinositol-4-phosphate 4-phosphatase (PI4PP)
   H2O + 1-phosphatidyl-1D-myo-inositol 4-phosphate(3-) => 1-phosphatidyl-1D-myo-inositol(1-) + phosphate  (cytoplasm)

23. phosphatidylinositol 3-kinase (PIK3)
   ATP(4-) + 1-phosphatidyl-1D-myo-inositol(1-) => ADP(3-) + H+ + 1-phosphatidyl-1D-myo-inositol 3-phosphate(3-)  (cytoplasm)
   Genes: (HGNC:16977 and HGNC:8978) or (HGNC:30035 and HGNC:8978) or HGNC:8971 or HGNC:8972 or HGNC:8973 or HGNC:8974 or (HGNC:8975 and HGNC:8979) or (HGNC:8975 and HGNC:8980) or (HGNC:8975 and HGNC:8981) or (HGNC:8976 and HGNC:8979) or (HGNC:8976 and HGNC:8980) or (HGNC:8976 and HGNC:8981) or (HGNC:8977 and HGNC:8979) or (HGNC:8977 and HGNC:8980) or (HGNC:8977 and HGNC:8981)

24. phosphatidylinositol 3-phosphate 4-kinase (PI3P4K)
   ATP(4-) + 1-phosphatidyl-1D-myo-inositol 3-phosphate(3-) => ADP(3-) + H+ + 1-phosphatidyl-1D-myo-inositol 3,4-bisphosphate(5-)  (cytoplasm)
   Genes: HGNC:30031 or HGNC:8983 or HGNC:8984

25. phosphatidylinositol 3-phosphate 5-kinase (PI3P5K)
   ATP(4-) + 1-phosphatidyl-1D-myo-inositol 3-phosphate(3-) => ADP(3-) + H+ + 1-phosphatidyl-1D-myo-inositol 3,5-bisphosphate(5-)  (cytoplasm)
   Genes: HGNC:8994 or HGNC:8995 or HGNC:8996

26. phosphatidylinositol 5-kinase (PIK5)
   ATP(4-) + 1-phosphatidyl-1D-myo-inositol(1-) => ADP(3-) + H+ + 1-phosphatidyl-1D-myo-inositol 5-phosphate(3-)  (cytoplasm)
   Genes: HGNC:8994 or HGNC:8995 or HGNC:8996

27. phosphatidylinositol phospholipase C (PIPLC)
   H2O + 1-phosphatidyl-1D-myo-inositol(1-) => diglyceride + H+ + 1D-myo-inositol 1-phosphate(2-)  (cytoplasm)
   Genes: HGNC:15917 or HGNC:17175 or HGNC:19218 or HGNC:26462 or HGNC:29037 or HGNC:29185 or HGNC:9055 or HGNC:9056 or HGNC:9059 or HGNC:9060 or HGNC:9061 or HGNC:9062 or HGNC:9063 or HGNC:9065 or HGNC:9066

28. phosphatidylinositol 4,5-bisphosphate phospholipase C (PI45PLC)
   H2O + 1-phosphatidyl-1D-myo-inositol 4,5-bisphosphate => diglyceride + 6 H+ + 1D-myo-inositol 1,4,5-trisphosphate(6-)  (cytoplasm)
   Genes: HGNC:15917 or HGNC:17175 or HGNC:19218 or HGNC:26462 or HGNC:29037 or HGNC:29185 or HGNC:9055 or HGNC:9056 or HGNC:9059 or HGNC:9060 or HGNC:9061 or HGNC:9062 or HGNC:9063 or HGNC:9065 or HGNC:9066

29. phosphatidylinositol-3,4,5-trisphosphate 3-phosphatase, nuclear (PI345P3Pn)
   H2O + 5 H+ + 1-phosphatidyl-1D-myo-inositol 3,4,5-trisphosphate(7-) => 1-phosphatidyl-1D-myo-inositol 4,5-bisphosphate + phosphate  (nucleus)
   Genes: HGNC:9588

30. phosphatidylinositol 4,5-bisphosphate 3-kinase, nuclear (PI45P3Kn)
   ATP(4-) + 1-phosphatidyl-1D-myo-inositol 4,5-bisphosphate => ADP(3-) + 6 H+ + 1-phosphatidyl-1D-myo-inositol 3,4,5-trisphosphate(7-)  (nucleus)

31. phosphatidylinositol-4,5-bisphosphate 5-phosphatase, nuclear (PI45P5Pn)
   H2O + 1-phosphatidyl-1D-myo-inositol 4,5-bisphosphate => 5 H+ + 1-phosphatidyl-1D-myo-inositol 4-phosphate(3-) + phosphate  (nucleus)

32. phosphatidylinositol 4-phosphate 5-kinase, nuclear (PI4P5Kn)
   ATP(4-) + 4 H+ + 1-phosphatidyl-1D-myo-inositol 4-phosphate(3-) => ADP(3-) + 1-phosphatidyl-1D-myo-inositol 4,5-bisphosphate  (nucleus)

Genes: HGNC:11503, HGNC:21474, HGNC:6076, HGNC:6077, HGNC:6079, HGNC:6080, HGNC:8956, HGNC:6071, HGNC:14897, HGNC:6178, HGNC:6179, HGNC:6074, HGNC:6075, HGNC:6050, HGNC:6051, HGNC:9588, HGNC:11504, HGNC:8994, HGNC:8995, HGNC:8996, HGNC:30031, HGNC:8983, HGNC:8984, HGNC:16977, HGNC:8978, HGNC:30035, HGNC:8975, HGNC:8979, HGNC:8980, HGNC:8981, HGNC:8976, HGNC:8977, HGNC:8108, HGNC:15917, HGNC:17175, HGNC:19218, HGNC:26462, HGNC:29037, HGNC:29185, HGNC:9055, HGNC:9056, HGNC:9059, HGNC:9060, HGNC:9061, HGNC:9062, HGNC:9063, HGNC:9065, HGNC:9066, HGNC:8971, HGNC:8972, HGNC:8973, HGNC:8974, HGNC:17269, HGNC:18360, HGNC:17313